Path2Models BMID000000141251: Inositol phosphate metabolism
Organism: Acetobacter pasteurianus IFO 3283-03
8 reactions and 6 genes.
The model assigns no subsystems; reactions are grouped by the KEGG pathway of their KEGG reaction, so a group may be only a fragment of its pathway. Arrows are two-way because the pipeline did not curate directions.

reaction | equation | compartment | EC | gene rule | PMID
MNXR5115_i: D-glyceraldehyde-3-phosphate aldose-ketose-isomerase | glycerone phosphate <-> D-glyceraldehyde 3-phosphate | intracellular | 5.3.1.1 | APA03_12250 | -
MNXR3546_i: 1D-myo-Inositol 3-phosphate phosphohydrolase | H2O + 1D-myo-inositol 3-phosphate(2-) <-> myo-inositol + phosphate | intracellular | 3.1.3.25 | APA03_11700 or APA03_17820 | -
MNXR3547_i: 1D-myo-Inositol 4-phosphate phosphohydrolase | H2O + 1D-myo-inositol 4-phosphate(2-) <-> myo-inositol + phosphate | intracellular | 3.1.3.25 | APA03_11700 or APA03_17820 | -
MNXR3542_i: 1D-myo-Inositol 1-phosphate phosphohydrolase | H2O + 1D-myo-inositol 1-phosphate(2-) <-> myo-inositol + phosphate | intracellular | 3.1.3.25 | APA03_11700 or APA03_17820 | -
MNXR6331_i: myo-inositol-hexakisphosphate 4-phosphohydrolase | H2O + 1D-myo-inositol hexakisphosphate <-> 1D-myo-inositol 1,2,3,5,6-pentakisphosphate(10-) + phosphate | intracellular | 3.1.3.26, 3.1.3.62 | APA03_03230 | -
MNXR15313_i: 1-Phosphatidyl-D-myo-inositol inositolphosphohydrolase | H2O + a 1-phosphatidyl-1D-myo-inositol <-> 1,2-diacyl-sn-glycerol + 1D-myo-inositol 1-phosphate(2-) | intracellular | 3.1.4.3, 4.6.1.13 | APA03_15180 | -
MNXR3607_i: 3-Oxopropanoate:NAD+ oxidoreductase (decarboxylating, CoA-acetylating) | CoA + 3-oxopropanoate + NAD(+) <-> NADH(2-) + CO(2) + acetyl-CoA(4-) | intracellular | 1.2.1.-, 1.2.1.18, 1.2.1.27 | APA03_13920 | -
MNXR5704_i: 3-Oxopropanoate:NADP+ oxidoreductase (decarboxylating, CoA-acetylating) | CO(2) + acetyl-CoA(4-) + NADPH <-> CoA + 3-oxopropanoate + NADP(+) | intracellular | 1.2.1.-, 1.2.1.18 | APA03_13920 | -

Genes: APA03_12250, APA03_13920, APA03_11700, APA03_17820, APA03_03230, APA03_15180